Fatty acid metabolism - Synechococcus sp. KORDI-52
KEGG pathway synd01212
Organism: Synechococcus sp. KORDI-52 (Prokaryotes > Bacteria > Cyanobacteriota > Synechococcus)
The steps and any description are KEGG's general ones. This genome's genes are matched to them by orthology.
Class: Pathway map

[Fatty acid biosynthesis, elongation (module M00083, complete in this genome)]
1) Acetyl-[acyl-carrier protein] + Malonyl-[acyl-carrier protein] => Acetoacetyl-[acp]. Acetyl-[acyl-carrier protein] + Malonyl-[acyl-carrier protein] <=> Acetoacetyl-[acp] + CO2 + Acyl-carrier protein (R04355, EC 2.3.1.179). Catalysed by 3-oxoacyl-[acyl-carrier-protein] synthase II: KR52_01825, KR52_05015.
2) Acetoacetyl-[acp] => (3R)-3-Hydroxybutanoyl-[acyl-carrier protein]. (3R)-3-Hydroxybutanoyl-[acyl-carrier protein] + NADP+ <=> Acetoacetyl-[acp] + NADPH + H+ (R04533, EC 1.1.1.100). Catalysed by 3-oxoacyl-[acyl-carrier protein] reductase: KR52_13910.
3) (3R)-3-Hydroxybutanoyl-[acyl-carrier protein] => But-2-enoyl-[acyl-carrier protein]. (3R)-3-Hydroxybutanoyl-[acyl-carrier protein] <=> But-2-enoyl-[acyl-carrier protein] + H2O (R04428, EC 4.2.1.59). Catalysed by 3-hydroxyacyl-[acyl-carrier-protein] dehydratase: KR52_05495.
4) But-2-enoyl-[acyl-carrier protein] => Butyryl-[acp]. Butyryl-[acp] + NAD+ <=> But-2-enoyl-[acyl-carrier protein] + NADH + H+ (R04429, EC 1.3.1.9). Catalysed by enoyl-[acyl-carrier protein] reductase I: KR52_01375. Alternatively: Butyryl-[acp] + NADP+ <=> But-2-enoyl-[acyl-carrier protein] + NADPH + H+ (R04430, EC 1.3.1.10). Catalysed by enoyl-[acyl-carrier protein] reductase I: KR52_01375.
5) Butyryl-[acp] + Malonyl-[acyl-carrier protein] => 3-Oxohexanoyl-[acp]. Butyryl-[acp] + Malonyl-[acyl-carrier protein] <=> 3-Oxohexanoyl-[acp] + CO2 + Acyl-carrier protein (R04952, EC 2.3.1.179). Catalysed by 3-oxoacyl-[acyl-carrier-protein] synthase II: KR52_01825, KR52_05015.
6) 3-Oxohexanoyl-[acp] => (3R)-3-Hydroxyhexanoyl-[acyl-carrier protein]. (3R)-3-Hydroxyhexanoyl-[acyl-carrier protein] + NADP+ <=> 3-Oxohexanoyl-[acp] + NADPH + H+ (R04953, EC 1.1.1.100). Catalysed by 3-oxoacyl-[acyl-carrier protein] reductase: KR52_13910.
7) (3R)-3-Hydroxyhexanoyl-[acyl-carrier protein] => trans-Hex-2-enoyl-[acp]. (3R)-3-Hydroxyhexanoyl-[acyl-carrier protein] <=> trans-Hex-2-enoyl-[acp] + H2O (R04954, EC 4.2.1.59). Catalysed by 3-hydroxyacyl-[acyl-carrier-protein] dehydratase: KR52_05495.
8) trans-Hex-2-enoyl-[acp] => Hexanoyl-[acp]. Hexanoyl-[acp] + NAD+ <=> trans-Hex-2-enoyl-[acp] + NADH + H+ (R04955, EC 1.3.1.9). Catalysed by enoyl-[acyl-carrier protein] reductase I: KR52_01375. Alternatively: Hexanoyl-[acp] + NADP+ <=> trans-Hex-2-enoyl-[acp] + NADPH + H+ (R04956, EC 1.3.1.10). Catalysed by enoyl-[acyl-carrier protein] reductase I: KR52_01375.
9) Hexanoyl-[acp] + Malonyl-[acyl-carrier protein] => 3-Oxooctanoyl-[acp]. Hexanoyl-[acp] + Malonyl-[acyl-carrier protein] <=> 3-Oxooctanoyl-[acp] + CO2 + Acyl-carrier protein (R04957, EC 2.3.1.179). Catalysed by 3-oxoacyl-[acyl-carrier-protein] synthase II: KR52_01825, KR52_05015.
10) 3-Oxooctanoyl-[acp] => (3R)-3-Hydroxyoctanoyl-[acyl-carrier protein]. (3R)-3-Hydroxyoctanoyl-[acyl-carrier protein] + NADP+ <=> 3-Oxooctanoyl-[acp] + NADPH + H+ (R04536, EC 1.1.1.100). Catalysed by 3-oxoacyl-[acyl-carrier protein] reductase: KR52_13910.
11) (3R)-3-Hydroxyoctanoyl-[acyl-carrier protein] => trans-Oct-2-enoyl-[acp]. (3R)-3-Hydroxyoctanoyl-[acyl-carrier protein] <=> trans-Oct-2-enoyl-[acp] + H2O (R04537, EC 4.2.1.59). Catalysed by 3-hydroxyacyl-[acyl-carrier-protein] dehydratase: KR52_05495.
12) trans-Oct-2-enoyl-[acp] => Octanoyl-[acp]. Octanoyl-[acp] + NAD+ <=> trans-Oct-2-enoyl-[acp] + NADH + H+ (R04958, EC 1.3.1.9). Catalysed by enoyl-[acyl-carrier protein] reductase I: KR52_01375. Alternatively: Octanoyl-[acp] + NADP+ <=> trans-Oct-2-enoyl-[acp] + NADPH + H+ (R04959, EC 1.3.1.10). Catalysed by enoyl-[acyl-carrier protein] reductase I: KR52_01375.
13) Octanoyl-[acp] + Malonyl-[acyl-carrier protein] => 3-Oxodecanoyl-[acp]. Octanoyl-[acp] + Malonyl-[acyl-carrier protein] <=> 3-Oxodecanoyl-[acp] + CO2 + Acyl-carrier protein (R04960, EC 2.3.1.179). Catalysed by 3-oxoacyl-[acyl-carrier-protein] synthase II: KR52_01825, KR52_05015.
14) 3-Oxodecanoyl-[acp] => (3R)-3-Hydroxydecanoyl-[acyl-carrier protein]. (3R)-3-Hydroxydecanoyl-[acyl-carrier protein] + NADP+ <=> 3-Oxodecanoyl-[acp] + NADPH (R04534, EC 1.1.1.100). Catalysed by 3-oxoacyl-[acyl-carrier protein] reductase: KR52_13910.
15) (3R)-3-Hydroxydecanoyl-[acyl-carrier protein] => trans-Dec-2-enoyl-[acp]. (3R)-3-Hydroxydecanoyl-[acyl-carrier protein] <=> trans-Dec-2-enoyl-[acp] + H2O (R04535, EC 4.2.1.59). Catalysed by 3-hydroxyacyl-[acyl-carrier-protein] dehydratase: KR52_05495.
16) trans-Dec-2-enoyl-[acp] => Decanoyl-[acp]. Decanoyl-[acp] + NAD+ <=> trans-Dec-2-enoyl-[acp] + NADH + H+ (R04961, EC 1.3.1.9). Catalysed by enoyl-[acyl-carrier protein] reductase I: KR52_01375. Alternatively: Decanoyl-[acp] + NADP+ <=> trans-Dec-2-enoyl-[acp] + NADPH + H+ (R04962, EC 1.3.1.10). Catalysed by enoyl-[acyl-carrier protein] reductase I: KR52_01375.
17) Decanoyl-[acp] + Malonyl-[acyl-carrier protein] => 3-Oxododecanoyl-[acp]. Decanoyl-[acp] + Malonyl-[acyl-carrier protein] <=> 3-Oxododecanoyl-[acp] + CO2 + Acyl-carrier protein (R04963, EC 2.3.1.179). Catalysed by 3-oxoacyl-[acyl-carrier-protein] synthase II: KR52_01825, KR52_05015.
18) 3-Oxododecanoyl-[acp] => (3R)-3-Hydroxydodecanoyl-[acyl-carrier protein]. (3R)-3-Hydroxydodecanoyl-[acyl-carrier protein] + NADP+ <=> 3-Oxododecanoyl-[acp] + NADPH + H+ (R04964, EC 1.1.1.100). Catalysed by 3-oxoacyl-[acyl-carrier protein] reductase: KR52_13910.
19) (3R)-3-Hydroxydodecanoyl-[acyl-carrier protein] => trans-Dodec-2-enoyl-[acp]. (3R)-3-Hydroxydodecanoyl-[acyl-carrier protein] <=> trans-Dodec-2-enoyl-[acp] + H2O (R04965, EC 4.2.1.59). Catalysed by 3-hydroxyacyl-[acyl-carrier-protein] dehydratase: KR52_05495.
20) trans-Dodec-2-enoyl-[acp] => Dodecanoyl-[acyl-carrier protein]. Dodecanoyl-[acyl-carrier protein] + NAD+ <=> trans-Dodec-2-enoyl-[acp] + NADH + H+ (R04724, EC 1.3.1.9). Catalysed by enoyl-[acyl-carrier protein] reductase I: KR52_01375. Alternatively: Dodecanoyl-[acyl-carrier protein] + NADP+ <=> trans-Dodec-2-enoyl-[acp] + NADPH + H+ (R04725, EC 1.3.1.10). Catalysed by enoyl-[acyl-carrier protein] reductase I: KR52_01375.
21) Dodecanoyl-[acyl-carrier protein] + Malonyl-[acyl-carrier protein] => 3-Oxotetradecanoyl-[acp]. Dodecanoyl-[acyl-carrier protein] + Malonyl-[acyl-carrier protein] <=> 3-Oxotetradecanoyl-[acp] + CO2 + Acyl-carrier protein (R04726, EC 2.3.1.179). Catalysed by 3-oxoacyl-[acyl-carrier-protein] synthase II: KR52_01825, KR52_05015.
22) 3-Oxotetradecanoyl-[acp] => (3R)-3-Hydroxytetradecanoyl-[acyl-carrier protein]. (3R)-3-Hydroxytetradecanoyl-[acyl-carrier protein] + NADP+ <=> 3-Oxotetradecanoyl-[acp] + NADPH + H+ (R04566, EC 1.1.1.100). Catalysed by 3-oxoacyl-[acyl-carrier protein] reductase: KR52_13910.
23) (3R)-3-Hydroxytetradecanoyl-[acyl-carrier protein] => trans-Tetradec-2-enoyl-[acp]. (3R)-3-Hydroxytetradecanoyl-[acyl-carrier protein] <=> trans-Tetradec-2-enoyl-[acp] + H2O (R04568, EC 4.2.1.59). Catalysed by 3-hydroxyacyl-[acyl-carrier-protein] dehydratase: KR52_05495.
24) trans-Tetradec-2-enoyl-[acp] => Tetradecanoyl-[acp]. Tetradecanoyl-[acp] + NAD+ <=> trans-Tetradec-2-enoyl-[acp] + NADH + H+ (R04966, EC 1.3.1.9). Catalysed by enoyl-[acyl-carrier protein] reductase I: KR52_01375. Alternatively: Tetradecanoyl-[acp] + NADP+ <=> trans-Tetradec-2-enoyl-[acp] + NADPH + H+ (R04967, EC 1.3.1.10). Catalysed by enoyl-[acyl-carrier protein] reductase I: KR52_01375.
25) Tetradecanoyl-[acp] + Malonyl-[acyl-carrier protein] => 3-Oxohexadecanoyl-[acp]. Tetradecanoyl-[acp] + Malonyl-[acyl-carrier protein] <=> 3-Oxohexadecanoyl-[acp] + CO2 + Acyl-carrier protein (R04968, EC 2.3.1.179). Catalysed by 3-oxoacyl-[acyl-carrier-protein] synthase II: KR52_01825, KR52_05015.
26) 3-Oxohexadecanoyl-[acp] => (3R)-3-Hydroxypalmitoyl-[acyl-carrier protein]. (3R)-3-Hydroxypalmitoyl-[acyl-carrier protein] + NADP+ <=> 3-Oxohexadecanoyl-[acp] + NADPH + H+ (R04543, EC 1.1.1.100). Catalysed by 3-oxoacyl-[acyl-carrier protein] reductase: KR52_13910.
27) (3R)-3-Hydroxypalmitoyl-[acyl-carrier protein] => trans-Hexadec-2-enoyl-[acp]. (3R)-3-Hydroxypalmitoyl-[acyl-carrier protein] <=> trans-Hexadec-2-enoyl-[acp] + H2O (R04544, EC 4.2.1.59). Catalysed by 3-hydroxyacyl-[acyl-carrier-protein] dehydratase: KR52_05495.
28) trans-Hexadec-2-enoyl-[acp] => Hexadecanoyl-[acp]. Hexadecanoyl-[acp] + NAD+ <=> trans-Hexadec-2-enoyl-[acp] + NADH + H+ (R04969, EC 1.3.1.9). Catalysed by enoyl-[acyl-carrier protein] reductase I: KR52_01375. Alternatively: Hexadecanoyl-[acp] + NADP+ <=> trans-Hexadec-2-enoyl-[acp] + NADPH + H+ (R04970, EC 1.3.1.10). Catalysed by enoyl-[acyl-carrier protein] reductase I: KR52_01375.

[Fatty acid biosynthesis, initiation (module M00082, complete in this genome)]
1) Acetyl-CoA => Malonyl-CoA. ATP + Acetyl-CoA + HCO3- <=> ADP + Orthophosphate + Malonyl-CoA (R00742, EC 6.4.1.2). Catalysed by acetyl-CoA carboxylase, biotin carboxylase subunit: KR52_04845; acetyl-CoA carboxylase carboxyl transferase subunit alpha: KR52_13290; acetyl-CoA carboxylase carboxyl transferase subunit beta: KR52_07035; acetyl-CoA carboxylase biotin carboxyl carrier protein: KR52_02310.
2) Malonyl-CoA => Malonyl-[acyl-carrier protein]. Malonyl-CoA + Acyl-carrier protein <=> CoA + Malonyl-[acyl-carrier protein] (R01626, EC 2.3.1.39). Catalysed by [acyl-carrier-protein] S-malonyltransferase: KR52_04155.
3) From the substrate of step 1: Acetyl-CoA => Acetyl-[acyl-carrier protein]. Reaction R01624. No gene is listed for this step.
4) Acetyl-[acyl-carrier protein] + Malonyl-[acyl-carrier protein] => Acetoacetyl-[acp]. Reaction R04355 (KR52_01825, KR52_05015), as in step 1 of module M00083.
  Alternative to steps 3-4: Acetyl-CoA + Malonyl-[acyl-carrier protein] => Acetoacetyl-[acp]. Acetyl-CoA + Malonyl-[acyl-carrier protein] <=> Acetoacetyl-[acp] + CoA + CO2 (R10707, EC 2.3.1.180). Catalysed by 3-oxoacyl-[acyl-carrier-protein] synthase III: KR52_04160.

[Further reactions]
  Hexadecanoic acid => Palmitoyl-CoA. ATP + Hexadecanoic acid + CoA <=> AMP + Palmitoyl-CoA + Diphosphate (R01280, EC 6.2.1.3). Catalysed by long-chain-fatty-acid---CoA ligase: KR52_06220.
  Hexadecanoyl-[acp] => 3-Oxostearoyl-[acp]. Hexadecanoyl-[acp] + Malonyl-[acyl-carrier protein] <=> 3-Oxostearoyl-[acp] + Acyl-carrier protein + CO2 (R07762, EC 2.3.1.179). Catalysed by 3-oxoacyl-[acyl-carrier-protein] synthase II: KR52_01825, KR52_05015.
  3-Oxostearoyl-[acp] => (3R)-3-Hydroxyoctadecanoyl-[acyl-carrier protein]. 3-Oxostearoyl-[acp] + NADPH + H+ <=> (3R)-3-Hydroxyoctadecanoyl-[acyl-carrier protein] + NADP+ (R07763, EC 1.1.1.100). Catalysed by 3-oxoacyl-[acyl-carrier protein] reductase: KR52_13910.
  (3R)-3-Hydroxyoctadecanoyl-[acyl-carrier protein] => (2E)-Octadecenoyl-[acp]. (3R)-3-Hydroxyoctadecanoyl-[acyl-carrier protein] <=> (2E)-Octadecenoyl-[acp] + H2O (R07764, EC 2.3.1.-, 4.2.1.-). Catalysed by 3-hydroxyacyl-[acyl-carrier-protein] dehydratase: KR52_05495.
  (2E)-Octadecenoyl-[acp] => Octadecanoyl-[acyl-carrier protein]. (2E)-Octadecenoyl-[acp] + NADH + H+ <=> Octadecanoyl-[acyl-carrier protein] + NAD+ (R07765, EC 1.3.1.9). Catalysed by enoyl-[acyl-carrier protein] reductase I: KR52_01375.

[Modules complete in this genome]
  beta-Oxidation, acyl-CoA synthesis (M00086)
  Fatty acid biosynthesis, initiation (M00082)
  Fatty acid biosynthesis, elongation (M00083)

[Related pathways]
  Citrate cycle (TCA cycle)
